One subsystem of 563192.3 (emmamglass/ProbioticsAndWomensHealth), a genome-scale metabolic model of Bilophila wadsworthia 3_1_6: 9 reactions and 3 genes.
The model file names no subsystems; reactions are grouped by the subsystem or pathway that their identifiers have in BiGG, VMH, KEGG or MetaCyc, so a group may be only a fragment of its pathway.
The model names genes by KEGG entries, such as dia:Dtpsy_1592. These are probably homologs, not this organism's own genes.

- 1,3,4,6-Tetrachloro-1,4-cyclohexadiene + H2O <=> H+ + Cl- + 2,4,5-Trichloro-2,5-cyclohexadiene-1-ol in the cytosol. 1,3,4,6-Tetrachloro-1,4-cyclohexadiene chlorohydrolase (EC 3.8.1.5), encoded by dia:Dtpsy_1592 or now:GBF35_15135.
- 2,4,5-Trichloro-2,5-cyclohexadiene-1-ol + H2O <=> Cl- + 2,5-Dichloro-2,5-cyclohexadiene-1,4-diol + H+ in the cytosol. LINB2-RXN (EC 3.8.1.5), encoded by dia:Dtpsy_1592 or now:GBF35_15135.
- beta-BHC + H2O <=> beta-2,3,4,5,6-Pentachlorocyclohexanol + H+ + Cl- in the cytosol. beta-hexachlorocyclohexane halidohydrolase (EC 3.8.1.5), encoded by dia:Dtpsy_1592 or now:GBF35_15135.
- H2O + beta-2,3,4,5,6-Pentachlorocyclohexanol <=> beta-2,3,5,6-Tetrachloro-1,4-cyclohexanediol + H+ + Cl- in the cytosol. beta-2,3,4,5,6-Pentachlorocyclohexanol halidohydrolase (EC 3.8.1.5), encoded by dia:Dtpsy_1592 or now:GBF35_15135.
- trans-4-Carboxymethylenebut-2-en-4-olide + H2O <=> Maleylacetate + H+ in the cytosol. 4-carboxymethylenebut-2-en-4-olide lactonohydrolase (EC 3.1.1.45), encoded by dpg:DESPIGER_0862.
- 4-Carboxymethylenebut-2-en-4-olide + H2O <=> H+ + Maleylacetate in the cytosol. 4-Carboxymethylenebut-2-en-4-olide lactonohydrolase (EC 3.1.1.45), encoded by dpg:DESPIGER_0862.
- 2,5-Dichloro-carboxymethylenebut-2-en-4-olide + H2O => 2,5-Dichloro-4-oxohex-2-enedioate + H+ in the cytosol. 4-carboxymethylenebut-2-en-4-olide lactonohydrolase (EC 3.1.1.45), encoded by dpg:DESPIGER_0862.
- 2,3,5-Trichlorodienelactone + H2O => 2,3,5-Trichloromaleylacetate + H+ in the cytosol. 2,3,5-trichlorodienelactone lactonohydrolase (EC 3.1.1.45), encoded by dpg:DESPIGER_0862.
- Protoanemonin + H2O <=> cis-Acetylacrylate + H+ in the cytosol. Protoanemonin lactonohydrolase (EC 3.1.1.45), encoded by dpg:DESPIGER_0862.

Genes: dia:Dtpsy_1592, now:GBF35_15135, dpg:DESPIGER_0862

Subsystem: Chlorocyclohexane and chlorobenzene degradation